SRR9275493.asm1 (Gibbons-Lab/2021_microbiome_course_data): Glyoxylate and dicarboxylate metabolism
Organism: an organism or community that the file does not name
4 reactions and 4 genes.
The model file names no subsystems; reactions are grouped by the subsystem or pathway that their identifiers have in BiGG, VMH, KEGG or MetaCyc, so a group may be only a fragment of its pathway.

1. 2-dehydro-3-deoxy-phosphogluconate aldolase (DDPGA), EC 4.1.3.16, 4.1.3.42
   4 Hydroxy 2 oxoglutarate <-> Glyoxylate + Pyruvate  (cytosol)

2. Glyoxylate oxidase (GLXO1)
   Glyoxylate + H2O + NAD+ -> 2 H+ + NADH + Oxalate  (cytosol)
   Genes: k141_145_17 or k141_187_131

3. Serine-glyoxilate aminotransferase (SPT_syn), EC 2.6.1.45
   Glyoxylate + L-Serine <-> Glycine + Hydroxypyruvate  (cytosol)

4. (3R)-3-Hydroxybutanoyl-CoA hydro-lyase (HBCHLR), EC 4.2.1.55
   (R)-3-Hydroxybutyryl-CoA <-> Crotonoyl-CoA + H2O  (cytosol)
   Genes: k141_162_128 or k141_162_129